L-glutamate degradation XI (reductive Stickland reaction) in Brevundimonas naejangsanensis
Subsystem of Brevundimonas-naejangsanensis (paromita98/RECONSTRUCTION-OF-GENOME-SCALE-METABOLIC-MODEL), a genome-scale metabolic model of Brevundimonas naejangsanensis. It holds 10 reactions and 9 genes.

- H2O + NAD + L-Glutamate <=> H+ + NH3 + NADH + 2-Oxoglutarate in the cytosol. L-Glutamate:NAD+ oxidoreductase (deaminating) (EC 1.4.1.3), no gene assigned.
- NAD + (S)-2-Hydroxyglutarate <=> H+ + NADH + 2-Oxoglutarate in the cytosol. (S)-alpha-hydroxyglutarate dehydrogenase (EC 1.1.1.399), encoded by NZ_CP032707_1_1914460_1915677.
- NAD + 2-Hydroxyglutarate <=> H+ + NADH + 2-Oxoglutarate in the cytosol. rxn11732 (EC 1.1.1.399), encoded by NZ_CP032707_1_1914460_1915677.
- NAD + (R)-2-Hydroxyglutarate <=> H+ + NADH + 2-Oxoglutarate in the cytosol. KETOGLUTREDUCT-RXN (EC 1.1.1.399), encoded by NZ_CP032707_1_1914460_1915677.
- 2 NADH + Crotonyl-CoA + 2 Oxidizedferredoxin => 2 NAD + Butyryl-CoA + 2 Reducedferredoxin in the cytosol. Butyryl-CoA dehydrogenase (Etf complex) (EC 1.3.1.109), encoded by NZ_CP032707_1_199520_200623 or NZ_CP032707_1_2055313_2054186 or NZ_CP032707_1_2957477_2956359 or NZ_CP032707_1_605490_606539.
- Acetate + Butyryl-CoA <=> Acetyl-CoA + Butyrate in the cytosol. Butanoyl-CoA:acetate CoA-transferase (EC 2.8.3.1, 2.8.3.8), encoded by (NZ_CP032707_1_1316651_1317331 or NZ_CP032707_1_1969005_1968322) and (NZ_CP032707_1_1317373_1317981 or NZ_CP032707_1_1968301_1967681).
- Acetate + Acetoacetyl-CoA <=> Acetyl-CoA + Acetoacetate in the cytosol. Acetoacetyl-CoA:acetate CoA-transferase (EC 2.8.3.1, 2.8.3.8), encoded by (NZ_CP032707_1_1316651_1317331 or NZ_CP032707_1_1969005_1968322) and (NZ_CP032707_1_1317373_1317981 or NZ_CP032707_1_1968301_1967681).
- H+ + Acetyl-CoA + 3-Hydroxy-5-oxohexanoate <=> Acetate + 3-Hydroxy-5-oxohexanoyl-CoA in the cytosol. 3-hydroxy-5-oxohexanoyl-CoA:acetate CoA-transferase (EC 2.8.3.1, 2.8.3.8), encoded by (NZ_CP032707_1_1316651_1317331 or NZ_CP032707_1_1969005_1968322) and (NZ_CP032707_1_1317373_1317981 or NZ_CP032707_1_1968301_1967681).
- Acetate + Acyl-CoA => H+ + Acetyl-CoA + Alkanate in the cytosol. Acyl-CoA:acetate CoA-transferase (EC 2.8.3.1, 2.8.3.8), encoded by (NZ_CP032707_1_1316651_1317331 or NZ_CP032707_1_1969005_1968322) and (NZ_CP032707_1_1317373_1317981 or NZ_CP032707_1_1968301_1967681).
- Acetyl-CoA + Hexanoate <=> Acetate + Hexanoyl-CoA in the cytosol. Acetyl-CoA:hexanoate-CoA transferase (EC 2.8.3.1, 2.8.3.8), encoded by (NZ_CP032707_1_1316651_1317331 or NZ_CP032707_1_1969005_1968322) and (NZ_CP032707_1_1317373_1317981 or NZ_CP032707_1_1968301_1967681).

Genes: NZ_CP032707_1_1316651_1317331, NZ_CP032707_1_1969005_1968322, NZ_CP032707_1_1317373_1317981, NZ_CP032707_1_1968301_1967681, NZ_CP032707_1_1914460_1915677, NZ_CP032707_1_199520_200623, NZ_CP032707_1_2055313_2054186, NZ_CP032707_1_2957477_2956359, NZ_CP032707_1_605490_606539